One subsystem of lane122s000600_bin.1.s (franciscozorrilla/soil_auxo), a genome-scale metabolic model of an organism or community that the file does not name: 6 reactions and 2 genes.
The model file names no subsystems; reactions are grouped by the subsystem or pathway that their identifiers have in BiGG, VMH, KEGG or MetaCyc, so a group may be only a fragment of its pathway.

1. Benzoylsuccinyl-CoA thiolase
   CoA + 4 H+ + O-Succinylbenzoyl-CoA ⇌ Benzoyl-CoA + Succinyl-CoA  (cytosol)

2. Succinyl:benzoate CoA transferase
   Benzoate + 4 H+ + Succinyl-CoA ⇌ Benzoyl-CoA + Succinate  (cytosol)
   Genes: NODE_1_length_662519_cov_5_597737_377

3. Succinyl:4-hydroxybenzoate CoA transferase
   4-Hydroxybenzoate + Succinyl-CoA ⇌ 4 hydroxybenoyl CoA + Succinate  (cytosol)
   Genes: NODE_1_length_662519_cov_5_597737_377

4. Benzaldehyde dehydrogenase, EC 1.2.1.28, 1.2.1.29
   Benzaldehyde + H2O + NAD+ ⇌ Benzoate + 2 H+ + NADH  (cytosol)
   Genes: NODE_9_length_228780_cov_5_834996_127

5. 4-hydroxybenzaldehyde dehydrogenase, EC 1.2.1.28, 1.2.1.64
   4-Hydroxybenzaldehyde + H2O + NAD+ ⇌ 4-Hydroxybenzoate + 2 H+ + NADH  (cytosol)
   Genes: NODE_9_length_228780_cov_5_834996_127

6. 4-hydroxybenzoate--coenzyme A ligase, EC 6.2.1.27
   4-Hydroxybenzoate + ATP + CoA → 4 hydroxybenoyl CoA + AMP + Diphosphate  (cytosol)

Subsystem: Aromatic Compound degradation